One subsystem of AGORA 1.03 Barnesiella intestinihominis YIT 11860, a genome-scale metabolic model of Barnesiella intestinihominis YIT 11860: 7 reactions and 10 genes.

1. glutamate racemase, EC 5.1.1.3
   D-Glutamate <-> L-glutamate(1-)  (cytosol)
   Genes: 742726.3.peg.2072

2. Glutamine Synthetase, EC 6.3.1.2
   ATP + L-glutamate(1-) + Ammonium -> ADP + L-glutamine + H+ + phosphate  (cytosol)
   Genes: 742726.3.peg.1686

3. glutaminase, EC 1.4.1.13, 1.4.7.1, 3.5.1.2
   L-glutamine + H2O -> L-glutamate(1-) + Ammonium  (cytosol)
   Genes: 742726.3.peg.314

4. Glutamate Decarboxylase, EC 4.1.1.15
   L-glutamate(1-) + H+ -> 4-Aminobutanoate + CO2  (cytosol)
   Genes: g.27473.CDS.559

5. glutamate dehydrogenase (NADP), EC 1.4.1.13, 1.4.1.3, 1.4.1.4
   L-glutamate(1-) + H2O + NADP+ <-> 2-Oxoglutarate + H+ + NADPH + Ammonium  (cytosol)
   Genes: 742726.3.peg.2503 or 742726.3.peg.3

6. L-Glutamate:NADP+ oxidoreductase (transaminating)
   2 L-glutamate(1-) + NADP+ <-> 2-Oxoglutarate + L-glutamine + H+ + NADPH  (cytosol)
   Genes: (g.27473.CDS.20 or g.27473.CDS.664) and unknown gene

7. glutamate synthase (NADPH), EC 1.4.1.13
   2-Oxoglutarate + L-glutamine + H+ + NADPH -> 2 L-glutamate(1-) + NADP+  (cytosol)
   Genes: 742726.3.peg.466 or 742726.3.peg.467

Subsystem: Glutamate metabolism